Alanine and aspartate metabolism in Salmonella enterica subsp enterica serovar Montevideo str 4441 H
Subsystem of AGORA2 Salmonella enterica subsp enterica serovar Montevideo str 4441 H, a genome-scale metabolic model of Salmonella enterica subsp enterica serovar Montevideo str 4441 H, version 2.01. It holds 12 reactions and 21 genes.

1. Alanine Racemase (ALAR), EC 5.1.1.1
   L-alanine <-> D-alanine  (cytosol)
   Genes: 766761.3.1587.peg or 766761.3.2804.peg
   Rhea 20252; KEGG R00401; MetaNetX MNXR95693

2. D-alanine--D-alanine ligase (EC 6.3.2.4) (ALAALA)
   2 D-alanine + ATP -> ADP + D-Alanyl-D-alanine + H+ + phosphate  (cytosol)
   MetaNetX MNXR614

3. D-Amino acid dehydrogenase (DAAD), EC 1.4.99.1
   D-alanine + FAD + H2O -> FADH2 + Ammonium + Pyruvate  (cytosol)
   Genes: WP_001266935.1 or SEEM41H_RS13860
   MetaNetX MNXR82105

4. N-Acetyl-L-Aspartate Amidohydrolase (NACASPAH), EC 3.5.1.15
   N-acetyl-L-aspartate(2-) + H2O -> Acetate + L-aspartate  (cytosol)
   Genes: SEEM41H_RS16185
   MetaNetX MNXR101806

5. Argininosuccinate Synthase (ARGSS), EC 6.3.4.5
   L-aspartate + ATP + L-citrulline -> AMP + N(omega)-(L-Arginino)succinate + H+ + Diphosphate  (cytosol)
   Genes: 766761.3.1110_23.peg
   Rhea 10935; KEGG R01954; MetaNetX MNXR95949

6. Argininosuccinate Lyase (ARGSL), EC 4.3.2.1
   N(omega)-(L-Arginino)succinate <-> L-arginine + Fumarate  (cytosol)
   Genes: 766761.3.3372_25.peg or 766761.3.4201_26.peg
   Rhea 24023; KEGG R01086; MetaNetX MNXR95948

7. Asparagine Synthase (Glutamine-Hydrolysing) (ASNS1), EC 6.3.5.4
   L-aspartate + ATP + L-glutamine + H2O -> AMP + L-asparagine + L-glutamate + H+ + Diphosphate  (cytosol)
   Genes: 766761.3.844_11.peg
   Rhea 12231; KEGG R00578; MetaNetX MNXR96059

8. L Aspartate ammonia ligase ADP forming (ASPNH4L)
   L-aspartate + ATP + Ammonium <-> ADP + L-asparagine + H+ + phosphate  (cytosol)
   Genes: SEEM41H_RS06270 or WP_000442833.1
   MetaNetX MNXR93660

9. L-Asparagine Amidohydrolase / Cyanoamino Acid Metabolism / Nitrogen Metabolism Ec:3.5.1.1 Ec:3.5.1.38 (r0127)
   L-asparagine + H2O -> L-aspartate + Ammonium  (cytosol)
   Genes: 766761.3.1303_15.peg or 766761.3.3280_16.peg or 766761.3.4424_15.peg
   MetaNetX MNXR81754

10. asparagine synthetase (ASNS2), EC 6.3.1.1
   L-aspartate + ATP + Ammonium -> AMP + L-asparagine + H+ + Diphosphate  (cytosol)
   Genes: 766761.3.744.peg
   MetaNetX MNXR81756

11. L-aspartase (ASPT), EC 4.3.1.1
   L-aspartate -> Fumarate + Ammonium  (cytosol)
   Genes: SEEM41H_RS08340 or WP_000069439.1
   Rhea 16604; KEGG R00490; MetaNetX MNXR96099

12. Aspartate Transaminase (ASPTA), EC 2.6.1.1
   2-Oxoglutarate + L-aspartate <-> L-glutamate + Oxaloacetate  (cytosol)
   Genes: 766761.3.1954.peg or 766761.3.2001.peg or 766761.3.3603.peg or 766761.3.4036.peg
   Rhea 21827; KEGG R00355; MetaNetX MNXR96079